bin66.mdl (vicru93/Community-scale-metabolic-modelling-in-AD): Transport, extracellular
Organism: an organism or community that the file does not name
7 reactions and 8 genes.
The model file names no subsystems; reactions are grouped by the subsystem or pathway that their identifiers have in BiGG, VMH, KEGG or MetaCyc, so a group may be only a fragment of its pathway.

1. Transport of succinate, extracellular, EC 2.A.56.-.-
   Succinate [extracellular space] + H+ [extracellular space] ⇌ Succinate [cytosol] + H+ [cytosol]
   Genes: bin66.fa_assembly.RAST.CDS.620 and bin66.fa_assembly.RAST.CDS.620_mRNA
   MetaNetX MNXR104622

2. Na+/Proline-L symporter
   L-Proline [extracellular space] + Na+ [extracellular space] ⇌ L-Proline [cytosol] + Na+ [cytosol]
   Genes: bin66.fa_assembly.RAST.CDS.1457_mRNA and bin66.fa_assembly.RAST.CDS.1457
   MetaNetX MNXR103197

3. Ammonia transport via diffusion
   NH3 [extracellular space] ⇌ NH3 [cytosol]
   Genes: bin66.fa_assembly.RAST.CDS.18_mRNA and bin66.fa_assembly.RAST.CDS.18
   Rhea 28749; MetaNetX MNXR101950

4. Thiamine transporter
   H+ [extracellular space] + Thiamin [extracellular space] ⇌ H+ [cytosol] + Thiamin [cytosol]
   Genes: bin66.fa_assembly.RAST.CDS.2532 and bin66.fa_assembly.RAST.CDS.2532_mRNA
   MetaNetX MNXR138863

5. acetate reversible transport via proton symport, EC 2.A.1.13.-
   Acetate [extracellular space] + H+ [extracellular space] ⇌ Acetate [cytosol] + H+ [cytosol]
   MetaNetX MNXR95429

6. sulfite transport via diffusion (extracellular to periplasm)
   Sulfite [cytosol] ⇌ Sulfite [extracellular space]
   MetaNetX MNXR104460

7. Cobalt-ABC transport
   H2O [cytosol] + ATP [cytosol] + Co2+ [extracellular space] → ADP [cytosol] + Phosphate [cytosol] + H+ [cytosol] + Co2+ [cytosol]
   MetaNetX MNXR96862